Purine catabolism in Klebsiella pneumoniae subsp pneumoniae KPNIH9
Subsystem of AGORA2 Klebsiella pneumoniae subsp pneumoniae KPNIH9, a genome-scale metabolic model of Klebsiella pneumoniae subsp pneumoniae KPNIH9, version 2.01. It holds 15 reactions and 22 genes.
Reactions are grouped by the subsystem they have in other AGORA2 strains.

- 5-amino-1-(5-phospho-D-ribosyl)imidazole-4-carboxylate + H+ → 5-amino-1-(5-phospho-D-ribosyl)imidazole + CO2 in the cytoplasm. 5aizc decarboxylase (EC 4.1.1.21), encoded by (KPNIH9_RS22470 and KPNIH9_RS22475) or KPNIH9_RS22470 or KPNIH9_RS22475.
- 5-Hydroxyisourate + H2O ⇌ 5-Hydroxy-2-oxo-4-ureido-2,5-dihydro-1H-imidazole-5-carboxylate + H+ in the cytoplasm. 5-Hydroxyisourate amidohydrolase, encoded by WP_004152268.1 or WP_002898996.1 or KPNIH9_RS15110.
- Adenosine + H2O + H+ → Inosine + Ammonium in the cytoplasm. Adenosine Deaminase (EC 3.5.4.4), encoded by KPNIH9_RS11400 or WP_004151209.1.
- Inosine + phosphate ⇌ Hypoxanthine + alpha-D-Ribose 1-phosphate in the cytoplasm. Purine-Nucleoside Phosphorylase (Inosine) (EC 2.4.2.1, 2.4.2.15), encoded by KPNIH9_RS18910 or WP_002887789.1.
- Deoxyinosine + phosphate ⇌ 2-Deoxy-D-ribose 1-phosphate + Hypoxanthine in the cytoplasm. Purine-Nucleoside Phosphorylase (Deoxyinosine) (EC 2.4.2.1, 2.4.2.4), encoded by KPNIH9_RS18910 or WP_002887789.1.
- 2-deoxyadenosine + phosphate ⇌ 2-Deoxy-D-ribose 1-phosphate + Adenine in the cytoplasm. Purine-Nucleoside Phosphorylase (Deoxyadenosine) (EC 2.4.2.1), encoded by KPNIH9_RS18910 or WP_002887789.1.
- Deoxyguanosine + phosphate ⇌ 2-Deoxy-D-ribose 1-phosphate + Guanine in the cytoplasm. Purine-Nucleoside Phosphorylase (Deoxyguanosine) (EC 2.4.2.1, 2.4.2.4), encoded by KPNIH9_RS18910 or WP_002887789.1.
- Guanine + H2O + H+ → Ammonium + Xanthine in the cytoplasm. Guanine Deaminase (EC 3.5.4.3), encoded by WP_002905525.1 or KPNIH9_RS07650 or WP_004151209.1 or KPNIH9_RS11400.
- Diphosphate + Xanthosine 5-phosphate ⇌ 5-Phospho-alpha-D-ribose 1-diphosphate + Xanthine in the cytoplasm. Xanthine phosphoribosyltransferase, reversible (EC 2.4.2.22, 2.4.2.8), encoded by KPNIH9_RS06480 or KPNIH9_RS21290 or WP_002889733.1.
- Guanosine + phosphate ⇌ Guanine + alpha-D-Ribose 1-phosphate in the cytoplasm. Purine-Nucleoside Phosphorylase (Guanosine) (EC 2.4.2.1, 2.4.2.15), encoded by KPNIH9_RS18910 or WP_002887789.1.
- Nebularine + phosphate ⇌ Purine + alpha-D-Ribose 1-phosphate in the cytoplasm. Purine nucleoside:orthophosphate ribosyltransferase, encoded by WP_002887789.1.
- Adenosine + H2O → Adenine + D-ribose in the cytoplasm. adenosine hydrolase (EC 3.2.2.8), encoded by KPNIH9_RS19110 or KPNIH9_RS11155 or WP_004151492.1 or KPNIH9_RS02085.
- Allantoin + H2O → allantoate + H+ in the cytoplasm. allantoinase (EC 3.5.2.5), encoded by WP_002905520.1.
- allantoate + H2O ⇌ (-)-Ureidoglycolate + Urea in the cytoplasm. Allantoate amidinohydrolase (EC 3.5.3.4), encoded by WP_004151698.1.
- H2O + IMP → Inosine + phosphate in the cytoplasm. 5-Nucleotidase (IMP) (EC 3.1.3.5, 3.1.3.99), encoded by KPNIH9_RS07975 or KPNIH9_RS22390.